Selenocompound metabolism in Gardnerella vaginalis
Subsystem of 2702.154 (emmamglass/bacterialvaginosis_interactions), a genome-scale metabolic model of Gardnerella vaginalis. It holds 4 reactions and 12 genes.
The model file names no subsystems; reactions are grouped by the subsystem or pathway that their identifiers have in BiGG, VMH, KEGG or MetaCyc, so a group may be only a fragment of its pathway.
The model names genes by KEGG entries, such as pmob:HG718_01310. These are probably homologs, not this organism's own genes.

1. ATP:selenate adenylyltransferase (rxn23129_c), EC 2.7.7.4
   Selenate + ATP ⇌ PPi + Adenylylselenate  (cytosol)
   Genes: pmob:HG718_01310 or rpe:RPE_1761 or gak:X907_0578 or abq:ABAZ39_06030 or rpd:RPD_1153 or azt:TSH58p_03810

2. 5-methyltetrahydropteroyltri-L-glutamate:L-selenohomocysteine Se-methyltransferase (rxn16206_c), EC 2.1.1.13, 2.1.1.14
   Selenohomocysteine + 5-Methyltetrahydropteroyltri-L-glutamate ⇌ Tetrahydropteroyltri-L-glutamate + Selenomethionine  (cytosol)
   Genes: gvh:HMPREF9231_0819 or daa:AKL17_2636

3. Hydrogen selenide:NADP+ oxidoreductase (rxn32752_c), EC 1.8.1.-, 1.8.1.9
   Selenite + 3 NADPH + 4 H+ ⇌ 3 H2O + 3 NADP + Selenide  (cytosol)
   Genes: tvo:TVG1183005 or cmr:Cycma_1744 or tsm:ASU32_13775 or gvg:HMPREF0421_20118

4. methaneselenol:NADP+ oxidoreductase (rxn16213_c), EC 1.8.1.9
   Methylselenic acid + 2 NADPH + 3 H+ ⇌ Methaneselenol + 2 H2O + 2 NADP  (cytosol)
   Genes: tvo:TVG1183005 or cmr:Cycma_1744 or tsm:ASU32_13775 or gvg:HMPREF0421_20118